# Cardiolipin Biosynthesis CL(a-13:0/i-20:0/i-24:0/a-15:0)[rac] (SMP0478024)

Organism: Homo sapiens
Category: Metabolite Pathway / Metabolic

## Description
Cardiolipin (CL) is an important component of the inner mitochondrial membrane where it constitutes about 20% of the total lipid composition. It is essential for the optimal function of numerous enzymes that are involved in mitochondrial energy metabolism (Wikipedia). Cardiolipin biosynthesis occurs mainly in the mitochondria, but there also exists an alternative synthesis route for CDP-diacylglycerol that takes place in the endoplasmic reticulum. This second route may supplement this pathway. All membrane-localized enzymes are coloured dark green in the image. First, dihydroxyacetone phosphate (or glycerone phosphate) from glycolysis is used by the cytosolic enzyme glycerol-3-phosphate dehydrogenase [NAD(+)] to synthesize sn-glycerol 3-phosphate. Second, the mitochondrial outer membrane enzyme glycerol-3-phosphate acyltransferase esterifies an acyl-group to the sn-1 position of sn-glycerol 3-phosphate to form 1-acyl-sn-glycerol 3-phosphate (lysophosphatidic acid or LPA). Third, the enzyme 1-acyl-sn-glycerol-3-phosphate acyltransferase converts LPA into phosphatidic acid (PA or 1,2-diacyl-sn-glycerol 3-phosphate) by esterifying an acyl-group to the sn-2 position of the glycerol backbone. PA is then transferred to the inner mitochondrial membrane to continue cardiolipin synthesis. Fourth, magnesium-dependent phosphatidate cytidylyltransferase catalyzes the conversion of PA into CDP-diacylglycerol. Fifth, CDP-diacylglycerol--glycerol-3-phosphate 3-phosphatidyltransferase synthesizes phosphatidylglycerophosphate (PGP). Sixth, phosphatidylglycerophosphatase and protein-tyrosine phosphatase dephosphorylates PGP to form phosphatidylglycerol (PG). Last, cardiolipin synthase catalyzes the synthesis of cardiolipin by transferring a phosphatidyl group from a second CDP-diacylglycerol to PG. It requires a divalent metal cation cofactor.

## Proteins
Glycerol-3-phosphate dehydrogenase [NAD(+)], cytoplasmic (GPD1, P21695); 1-Acyl-sn-glycerol-3-phosphate acyltransferase epsilon (AGPAT5, Q9NUQ2); Phosphatidate cytidylyltransferase 2 (CDS2, O95674); CDP-diacylglycerol--glycerol-3-phosphate 3-phosphatidyltransferase, mitochondrial (PGS1, Q32NB8); Phosphatidylglycerophosphatase and protein-tyrosine phosphatase 1 (PTPMT1, Q8WUK0); Cardiolipin synthase (CRLS1, Q9UJA2); Glycerol-3-phosphate acyltransferase

## Genes in the diagram
GPAM

## Metabolites
Anteisotridecanoyl-CoA; CDP-DG(a-13:0/i-20:0); CDP-DG(i-24:0/a-15:0); Coenzyme A; Cytidine monophosphate; Cytidine triphosphate; Dihydroxyacetone phosphate; Glycerol 3-phosphate; Hydrogen Ion; Isoeicosanoyl-CoA; LysoPA(a-13:0/0:0); NAD; NADH; PA(a-13:0/i-20:0); PG(16:0/16:0); PGP(a-13:0/i-20:0); Phosphate; Pyrophosphate; Water

## Reactions among these elements
1. Dihydroxyacetone phosphate + NADH => Glycerol 3-phosphate + NAD; enzyme: Glycerol-3-phosphate dehydrogenase [NAD(+)], cytoplasmic (GPD1)
2. Anteisotridecanoyl-CoA + Glycerol 3-phosphate => Coenzyme A + LysoPA(a-13:0/0:0); enzyme: Glycerol-3-phosphate acyltransferase (GPAM)
3. LysoPA(a-13:0/0:0) + Isoeicosanoyl-CoA => PA(a-13:0/i-20:0) + Coenzyme A; enzyme: 1-Acyl-sn-glycerol-3-phosphate acyltransferase epsilon (AGPAT5)
4. Cytidine triphosphate + PA(a-13:0/i-20:0) => Pyrophosphate + CDP-DG(a-13:0/i-20:0); enzyme: Phosphatidate cytidylyltransferase 2 (CDS2)
5. CDP-DG(a-13:0/i-20:0) + Glycerol 3-phosphate => PGP(a-13:0/i-20:0) + Cytidine monophosphate; enzyme: CDP-diacylglycerol--glycerol-3-phosphate 3-phosphatidyltransferase, mitochondrial (PGS1)

## References
PMID 16678169, PMID 21173190, PMID 22409430, PMID 24549054, PMID 7772607, PMID 14702039, PMID 17974005